Exchange/demand reaction in Salmonella enterica subsp enterica serovar Newport str CVM 35185
Subsystem of AGORA2 Salmonella enterica subsp enterica serovar Newport str CVM 35185, a genome-scale metabolic model of Salmonella enterica subsp enterica serovar Newport str CVM 35185, version 2.01. It holds 229 reactions and 112 genes.

1. Demand for ATP, Cytosolic (DM_atp_c_)
   ATP + H2O -> ADP + H+ + phosphate  (cytosol)

2. DNA replication (dreplication)
   -> DNA replication  (cytosol)
   Genes: SEEN185_RS29500 and (SEEN185_RS25870 or WP_000059093.1) and unknown genes and (WP_000513592.1 or SEEN185_RS44715) and SEEN185_RS44045 and SEEN185_RS43825 and SEEN185_RS36965 and SEEN185_RS29530 and (SEEN185_RS25885 or WP_000072047.1) and (WP_000783713.1 or WP_000918865.1 or SEEN185_RS29675) and unknown genes and SEEN185_RS25875 and SEEN185_RS37970 and SEEN185_RS38330 and SEEN185_RS39390 and unknown gene and SEEN185_RS40135 and (SEEN185_RS42700 or WP_001281271.1) and SEEN185_RS31290 and unknown genes

3. Protein biosynthesis (pbiosynthesis)
   -> Protein biosynthesis  (cytosol)
   Genes: SEEN185_RS34480 and SEEN185_RS0122605 and SEEN185_RS25330 and SEEN185_RS25360 and SEEN185_RS23985 and SEEN185_RS25465 and SEEN185_RS25390 and SEEN185_RS23775 and SEEN185_RS24290 and SEEN185_RS25455 and SEEN185_RS25370 and SEEN185_RS32770 and SEEN185_RS25450 and SEEN185_RS30640 and unknown gene and SEEN185_RS25380 and SEEN185_RS39880 and SEEN185_RS25350 and SEEN185_RS36705 and (SEEN185_RS40205 or SEEN185_RS25440) and SEEN185_RS36395 and SEEN185_RS30635 and SEEN185_RS24085 and SEEN185_RS25375 and SEEN185_RS25400 and SEEN185_RS25365 and (SEEN185_RS44040 or SEEN185_RS40210) and SEEN185_RS25405 and SEEN185_RS29670 and SEEN185_RS25355 and SEEN185_RS25420 and SEEN185_RS26045 and SEEN185_RS25345 and SEEN185_RS23980 and SEEN185_RS37995 and SEEN185_RS25335 and SEEN185_RS28685 and SEEN185_RS25340 and SEEN185_RS35880 and SEEN185_RS30645 and SEEN185_RS25445 and SEEN185_RS30085 and SEEN185_RS28815 and SEEN185_RS31340 and SEEN185_RS39380 and SEEN185_RS23780 and SEEN185_RS35640 and SEEN185_RS31765 and SEEN185_RS25410 and SEEN185_RS25415 and (SEEN185_RS36170 or SEEN185_RS35480) and SEEN185_RS25385 and unknown gene and SEEN185_RS25430 and SEEN185_RS34475 and SEEN185_RS30630 and SEEN185_RS37895 and SEEN185_RS24285 and SEEN185_RS36715 and unknown gene and SEEN185_RS0123000 and SEEN185_RS36710 and SEEN185_RS30650 and SEEN185_RS43415 and SEEN185_RS27425 and SEEN185_RS25425 and SEEN185_RS26450 and SEEN185_RS24295 and unknown gene and SEEN185_RS35635 and SEEN185_RS26030 and (SEEN185_RS25500 or WP_001285174.1) and SEEN185_RS25395 and SEEN185_RS32605 and SEEN185_RS28725 and SEEN185_RS32945 and SEEN185_RS31770

4. RNA transcription (rtranscription)
   -> RNA transcription  (cytosol)
   Genes: SEEN185_RS26035 and unknown gene and SEEN185_RS24305 and SEEN185_RS24300 and unknown gene and SEEN185_RS29645 and SEEN185_RS43230 and (WP_001031038.1 or SEEN185_RS24065) and (SEEN185_RS25865 or WP_000239725.1) and SEEN185_RS25460 and (WP_001120159.1 or SEEN185_RS29680) and unknown gene and SEEN185_RS33985

Boundary reactions, cytosol, leaves the system: 4-Hydroxy-benzyl alcohol; 5-deoxyribose; 5-Methylthio-D-ribose; S-Adenosyl-4-methylthio-2-oxobutanoate; Hydroquinone; Sodium; Biotin; 5-Deoxyadenosine; [ThiS protein].

Boundary reactions, cytosol, both ways: 4,5-dihydroxy-2,3-pentanedione; Produced biomass; Peptidoglycan polymer (n-1 subunits); 5,6-Dimethylbenzimidazole; Sulfur; Thiocarboxy-[ThiS protein].

Boundary reactions, extracellular space, both ways: (S)-propane-1,2-diol; 1,5-Diaminopentane; 2-Dehydro-3-deoxy-D-gluconate; 2-Demethylmenaquinone 8; (3,4-dihydroxyphenyl)acetate; L-dopa; 3-Hydroxyphenylacetate; 4-Aminobutanoate; (4-hydroxyphenyl)acetaldehyde; 5-Aminosalicylic Acid (Mesalamine); 5-Fluorouracil; 7-Aminoclonazepam; chenodeoxycholate; Acetate; N-Acetyl-5-Aminosalicylic Acid; Acetaldehyde; N-acetyl-D-glucosamine; N-Acetylisoniazid; N-acetylneuraminate; Adenine; Adenosine; Adenosylcobalamin; 2-Oxoglutarate; D-alanine; L-alanine; L-alanyl-L-aspartate; L-alanyl-L-glutamine; L-alanyl-L-glutamate; L-alanylglycine; L-alanyl-L-histidine; L-alanyl-L-leucine; L-alanyl-L-threonine; Allantoin; 7-Amino Nitrozepam; D-Arabinose; L-arabinose; Arabinotriose; Arbutin; L-arginine; L-aspartate; (R)-3-hydroxybutyrate; benzoate; Benzamide; calcium(2+); Cob(I)alamin; Cob(II)alamin; Cadmium; L-cysteinylglycine; Chloramphenicol; Cholate; Citrate; Chloride; Carbon dioxide; Co2+; L-Carnitine; cytosine; crotonobetaine; Cu2+; L-cysteine; Cytidine; Clonazepam; 2-deoxyadenosine; deoxycholic acid; Deoxycytidine; Gemcitabine; 2,2-Difluorodeoxyuridine; glycochenodeoxycholate; Deoxyguanosine; Deoxyinosine; Dimethyl sulfide; Dimethyl sulfoxide; Dopamine; 2-deoxy-D-ribose; Deoxyuridine; Ethanolamine; Ethanol; 5-Fluorocytosine; Fe2+; Fe3+; Ferrichrome; Formate; D-Fructose; L-Fucose 1-phosphate; L-fucose; Fumarate; D-Glucose 6-phosphate; D-Galactose; D-Galactarate; D-Galactonate; galactitol; D-Galacturonate; D-Glucosamine; gamma-butyrobetaine; glycolaldehyde; glycocholate; D-glucose; D-gluconate; D-glucarate(2-); D-glucuronate; L-glutamine; L-glutamate; Glycine; Glycyl-L-asparagine; Glycyl-L-aspartate; glycine betaine; Glycerol; Glycerol 3-phosphate; Gly-Cys; Glycyl-L-glutamine; Glycyl-L-glutamate; Glycylleucine; Glycyl-L-methionine; Glycylphenylalanine; Glycylproline; Glycyl-L-tyrosine; Guanosine; proton; Water; Hydrogen sulfide; Hexadecanoate (n-C16:0); Hg2+; L-histidine; Hypoxanthine; L-Idonate; L-isoleucine; Inosine; Isoniazid; potassium; D-lactate; L-lactate; L-leucine; L-lysine; L-malate; Maltose; Maltohexaose; maltotriose; D-Mannose; D-Mannose 6-phosphate; mannotriose (beta-1,4); Melibiose; methanol; D-Methionine; L-methionine; L-methionyl-L-alanine; L-methionine-R-sulfoxide; L-Methionine Sulfoxide; magnesium; Mn2+; D-Mannitol; Menaquinone 8.

Boundary reactions, extracellular space, both ways: Sodium; Nitrosochloramphenicol; Ammonium; nickel; NMN; Nitrite; Nitrate; Nitrazepam, Benzalin, Neozepam; O2; Oxaloacetate; octadecanoate (n-C18:0); Ornithine; oxalate(2-); Lead; p-Cresol; L-phenylalanine; Protoheme; hydrogenphosphate; Pimelate; (R)-Pantothenate; Propionate; Diphosphate; Phenylpropanoate; L-proline; Putrescine; Pyruvate; D-ribose; L-Rhamnose; Salicin; D-glucitol; selenate; selenite; D-serine; L-serine; Siroheme; sulfate; Spermidine; Succinate; Sucrose; Taurine; taurocholate; taurochenodeoxycholate; Taurodeoxycholic acid; Thiamin; L-threonine; Thymidine; trimethylamine; Trimethylamine N-oxide; Trehalose; L-tryptophan; thiosulfate(2-); tetradecanoate (n-C14:0); L-tyrosine; uracil; Uridine; L-valine; Xanthine; xanthosine; aldehydo-D-xylose; Zinc.